A KEGG organism pathway
Organism: Limosilactobacillus allomucosae (Prokaryotes > Bacteria > Bacilli > Limosilactobacillus)
The steps and any description are KEGG's general ones. This genome's genes are matched to them by orthology.
Only part of this genome's gene assignments is listed here.

Reaction sequence 1
Step 1: D-Fructose 6-phosphate => D-Glucosamine 6-phosphate. L-Glutamine + D-Fructose 6-phosphate <=> L-Glutamate + D-Glucosamine 6-phosphate (R00768, EC 2.6.1.16). Catalysed by glutamine---fructose-6-phosphate transaminase (isomerizing): glmS (ABC765_01935).
Step 2: D-Glucosamine 6-phosphate => alpha-D-Glucosamine 1-phosphate. alpha-D-Glucosamine 1-phosphate <=> D-Glucosamine 6-phosphate (R02060, EC 5.4.2.10). Catalysed by phosphoglucosamine mutase: glmM (ABC765_01930).
Step 3: alpha-D-Glucosamine 1-phosphate => N-Acetyl-alpha-D-glucosamine 1-phosphate. Acetyl-CoA + alpha-D-Glucosamine 1-phosphate <=> CoA + N-Acetyl-alpha-D-glucosamine 1-phosphate (R05332, EC 2.3.1.157). Catalysed by bifunctional UDP-N-acetylglucosamine pyrophosphorylase / glucosamine-1-phosphate N-acetyltransferase: glmU (ABC765_00915).
Step 4: N-Acetyl-alpha-D-glucosamine 1-phosphate => UDP-N-acetyl-alpha-D-glucosamine. UTP + N-Acetyl-alpha-D-glucosamine 1-phosphate <=> Diphosphate + UDP-N-acetyl-alpha-D-glucosamine (R00416, EC 2.7.7.23). Catalysed by bifunctional UDP-N-acetylglucosamine pyrophosphorylase / glucosamine-1-phosphate N-acetyltransferase: glmU.
Step 5: UDP-N-acetyl-alpha-D-glucosamine => UDP-N-acetyl-3-(1-carboxyvinyl)-D-glucosamine. Phosphoenolpyruvate + UDP-N-acetyl-alpha-D-glucosamine <=> UDP-N-acetyl-3-(1-carboxyvinyl)-D-glucosamine + Orthophosphate (R00660, EC 2.5.1.7). Catalysed by UDP-N-acetylglucosamine 1-carboxyvinyltransferase: ABC765_02410.
Step 6: UDP-N-acetyl-3-(1-carboxyvinyl)-D-glucosamine => UDP-N-acetylmuramate. UDP-N-acetylmuramate + NAD+ <=> UDP-N-acetyl-3-(1-carboxyvinyl)-D-glucosamine + NADH + H+ (R03191, EC 1.3.1.98). Catalysed by UDP-N-acetylmuramate dehydrogenase: murB (ABC765_01910). Alternatively: UDP-N-acetylmuramate + NADP+ <=> UDP-N-acetyl-3-(1-carboxyvinyl)-D-glucosamine + NADPH + H+ (R03192, EC 1.3.1.98). Catalysed by UDP-N-acetylmuramate dehydrogenase: murB.

Reaction sequence 2
Step 1: D-Glucose 1-phosphate => dTDP-glucose. dTTP + D-Glucose 1-phosphate <=> Diphosphate + dTDP-glucose (R02328, EC 2.7.7.24). Catalysed by glucose-1-phosphate thymidylyltransferase: rfbA (ABC765_00460).
Step 2: dTDP-glucose => dTDP-4-oxo-6-deoxy-D-glucose. dTDP-glucose <=> dTDP-4-oxo-6-deoxy-D-glucose + H2O (R06513, EC 4.2.1.46). Catalysed by dTDP-glucose 4,6-dehydratase: rfbB (ABC765_00470), rfbB (ABC765_08820).
Step 3: dTDP-4-oxo-6-deoxy-D-glucose <=> dTDP-4-dehydro-beta-L-rhamnose (R06514, EC 5.1.3.13). Catalysed by dTDP-4-dehydrorhamnose 3,5-epimerase: rfbC (ABC765_00465).
Step 4: dTDP-4-dehydro-beta-L-rhamnose => dTDP-L-rhamnose. dTDP-L-rhamnose + NADP+ <=> dTDP-4-dehydro-beta-L-rhamnose + NADPH + H+ (R02777, EC 1.1.1.133). Catalysed by dTDP-4-dehydrorhamnose reductase: rfbD (ABC765_00475).

Further reactions
* D-Fructose 6-phosphate <=> D-Mannose 6-phosphate. D-Mannose 6-phosphate <=> D-Fructose 6-phosphate (R00772, EC 5.3.1.8). Catalysed by mannose-6-phosphate isomerase: manA (ABC765_05425).
* D-Glucose 1-phosphate => UDP-glucose. UTP + D-Glucose 1-phosphate <=> Diphosphate + UDP-glucose (R00289, EC 2.7.7.9). Catalysed by UTP--glucose-1-phosphate uridylyltransferase: galU (ABC765_01660).
* alpha-D-Galactose 1-phosphate => UDP-alpha-D-galactose. UDP-glucose + alpha-D-Galactose 1-phosphate <=> D-Glucose 1-phosphate + UDP-alpha-D-galactose (R00955, EC 2.7.7.12). Catalysed by UDPglucose--hexose-1-phosphate uridylyltransferase: ABC765_10765.
* UDP-N-acetyl-alpha-D-glucosamine <=> UDP-N-acetyl-D-mannosamine (R00420, EC 5.1.3.14). Catalysed by UDP-N-acetylglucosamine 2-epimerase (non-hydrolysing): wecB (ABC765_03635), wecB (ABC765_04790).
* UDP-glucose <=> UDP-alpha-D-galactose (R00291, EC 5.1.3.2). Catalysed by UDP-glucose 4-epimerase: galE (ABC765_01445).

Name of this pathway: Biosynthesis of nucleotide sugars - Limosilactobacillus allomucosae
KEGG pathway lalo01250
Class: Pathway map

Modules complete in this genome
* UDP-Glc biosynthesis, Glc => UDP-Glc (M00549)
* UDP-Gal biosynthesis, Gal => UDP-Gal (M00554)
* dTDP-L-Rha biosynthesis, Glc-1P => dTDP-L-Rha (M00793)
* UDP-GlcNAc biosynthesis, prokaryotes, Fru-6P => UDP-GlcNAc (M00909)
* UDP-MurNAc biosynthesis, Fru-6P => UDP-MurNAc (M00995)
* UDP-Galf biosynthesis, UDP-Glc => UDP-Galf (M01004)
